One subsystem of AGORA2 Escherichia coli str K 12 substr MDS42, a genome-scale metabolic model of Escherichia coli str K 12 substr MDS42, version 2.01: 7 reactions and 10 genes.

1. N-acetylglutamate synthase, EC 2.3.1.1
   Acetyl-CoA + L-glutamate → N-acetyl-L-glutamate(2-) + CoA + H+  (cytosol)
   Genes: 1110693.3.2314_1.peg
   MetaNetX MNXR30582

2. Acetylornithine deacetylase, reversible, EC 3.5.1.14, 3.5.1.16
   N(2)-acetyl-L-ornithine + H2O ⇌ Acetate + Ornithine  (cytosol)
   Genes: 1110693.3.1097.peg or 1110693.3.1416_10.peg or 1110693.3.2153.peg or 1110693.3.2788.peg
   MetaNetX MNXR30607

3. ornithine carbamoyltransferase, EC 2.1.3.3
   Carbamoyl phosphate + Ornithine ⇌ L-citrulline + H+ + phosphate  (cytosol)
   Genes: 1110693.3.3691_21.peg
   MetaNetX MNXR51003

4. Ornithine Decarboxylase, EC 4.1.1.17
   H+ + Ornithine → CO2 + Putrescine  (cytosol)
   Genes: ECMDS42_RS12605 or ECMDS42_RS02810
   Rhea 22967; KEGG R00670; MetaNetX MNXR102209

5. Spermidine Synthase, EC 2.5.1.16
   S-Adenosylmethioninamine + Putrescine → 5-Methylthioadenosine + H+ + Spermidine  (cytosol)
   Genes: ECMDS42_RS00585
   KEGG R01920; MetaNetX MNXR95860

6. N-acetyl-g-glutamyl-phosphate reductase, EC 1.2.1.38
   2-acetamido-5-oxopentanoate + NADP+ + phosphate ⇌ N-acetyl-L-gamma-glutamyl phosphate(3-) + H+ + NADPH  (cytosol)
   Genes: 1110693.3.3391.peg
   MetaNetX MNXR571

7. L-Glutamate 5-Semialdehyde Dehydratase (Spontaneous)
   L-Glutamate 5-semialdehyde → 1-Pyrroline-5-carboxylate + H2O + H+  (cytosol)
   Rhea 28237; KEGG R03314; MetaNetX MNXR99897

Subsystem: Urea cycle